Pyrimidine metabolism in Gardnerella vaginalis
Subsystem of 2702.168 (emmamglass/Gardnerella_Pangenome), a genome-scale metabolic model of Gardnerella vaginalis. It holds 38 reactions and 51 genes.
The model file names no subsystems; reactions are grouped by the subsystem or pathway that their identifiers have in BiGG, VMH, KEGG or MetaCyc, so a group may be only a fragment of its pathway.
Identifiers like gvg:HMPREF0421_20758 are KEGG genes, often of other species, which seem to stand in for this genome's matching genes.

- 2 ATP + L-Glutamine + H2CO3 + H2O → 2 ADP + Phosphate + L-Glutamate + Carbamoylphosphate + 2 H+ in the cytosol. CARBPSYN-RXN (EC 6.3.5.5), encoded by gvg:HMPREF0421_20758 or haxi:HAALTHF_04080n or gvg:HMPREF0421_20757.
- L-Aspartate + Carbamoylphosphate → N-Carbamoyl-L-aspartate + Phosphate + H+ in the cytosol. ASPCARBTRANS-RXN (EC 2.1.3.2), encoded by gvg:HMPREF0421_20748.
- H+ + N-Carbamoyl-L-aspartate ⇌ H2O + S-Dihydroorotate in the cytosol. Dihydroorotase (EC 3.5.2.3), encoded by gvg:HMPREF0421_20749.
- S-Dihydroorotate + NAD ⇌ NADH + H+ + Orotate in the cytosol. (S)-Dihydroorotate:Nad+ Oxidoreductase (EC 1.3.1.14, 1.3.3.2), encoded by gvg:HMPREF0421_20752.
- Orotidylic acid + PPi + H+ ⇌ Orotate + PRPP in the cytosol. OPRT (EC 2.4.2.10), encoded by gva:HMPREF0424_0921 or bla:BLA_0674.
- Uracil + PRPP → PPi + H+ + UMP in the cytosol. UMP diphosphorylase (EC 2.4.2.9), encoded by gvg:HMPREF0421_20089.
- H2O + UMP → Uridine + Phosphate in the cytosol. Rxnqt-4150 (EC 3.1.3.5), encoded by bih:BIP78_1623.
- Phosphate + Uridine ⇌ Uracil + Ribose 1-phosphate in the cytosol. Uridine:Phosphate Alpha-D-Ribosyltransferase (EC 2.4.2.2, 2.4.2.3), encoded by psyt:DSAG12_03462.
- Phosphate + Deoxyuridine ⇌ deoxyribose-1-phosphate + Uracil in the cytosol. deoxyuridine:orthophosphate 2-deoxy-D-ribosyltransferase (EC 2.4.2.1, 2.4.2.23, 2.4.2.3), encoded by psyt:DSAG12_03462.
- ATP + H+ + UMP ⇌ ADP + UDP in the cytosol. Ump Kinase (EC 2.7.4.14, 2.7.4.22, 2.7.4.4), encoded by ske:Sked_19860 or gvg:HMPREF0421_20809.
- Chinone + S-Dihydroorotate ⇌ Quinol + Orotate in the cytosol. (S)-dihydroorotate:quinone oxidoreductase (EC 1.3.5.2), encoded by gvh:HMPREF9231_1161.
- PPi → UTP in the cytosol. UTP:RNA uridylyltransferase (EC 2.7.7.48, 2.7.7.52, 2.7.7.6), encoded by gvg:HMPREF0421_21208 or gvg:HMPREF0421_21258 or gvh:HMPREF9231_0803 or gvg:HMPREF0421_21209.
- H2O + ATP + L-Glutamine + UTP → ADP + Phosphate + L-Glutamate + CTP + 2 H+ in the cytosol. CTP synthase (EC 6.3.4.2), encoded by gvg:HMPREF0421_21084.
- H2O + CTP + H+ ⇌ NH3 + UTP in the cytosol. CTP aminohydrolase (EC 3.5.4.13), encoded by gvh:HMPREF9231_0072.
- ATP + NH3 + UTP → ADP + Phosphate + CTP + 2 H+ in the cytosol. Utp:Ammonia Ligase (Adp-Forming) (EC 6.3.4.2), encoded by gvg:HMPREF0421_21084.
- PPi → CTP in the cytosol. Ctp:Rna Cytidylyltransferase (Dna-Directed) (EC 2.7.7.48, 2.7.7.6), encoded by gvg:HMPREF0421_21208 or gvg:HMPREF0421_21258 or gvh:HMPREF9231_0803 or gvg:HMPREF0421_21209.
- CMP + H2O ⇌ Cytosine + alpha-D-Ribose 5-phosphate in the cytosol. Cytidine-5'-Monophosphate Phosphoribohydrolase (EC 3.2.2.10), encoded by prag:EKN56_03970.
- Pseudouridine + ATP ⇌ Pseudouridine 5'-phosphate + ADP + H+ in the cytosol. ATP:pseudouridine 5'-phosphotransferase (EC 2.7.1.83), encoded by gvg:HMPREF0421_21148.
- PPi → dCTP in the cytosol. Deoxycytidine Triphosphate:Dna Deoxynucleotidyltransferase (Dna-Directed) (EC 2.7.7.7), encoded by gvh:HMPREF9231_0991 or gvg:HMPREF0421_21184 or gvg:HMPREF0421_20044 or gvh:HMPREF9231_0826 or stek:AXG53_12625 or lsj:LSJ_0813c or gvg:HMPREF0421_20270 or hho:HydHO_0530 or sphd:HY78_02190 or sti:Sthe_0940 or gvh:HMPREF9231_0002 or gvg:HMPREF0421_20519.
- H2O + H+ + dCTP ⇌ NH3 + dUTP in the cytosol. Dctp Deaminase (EC 3.5.4.13), encoded by gvh:HMPREF9231_0072.
- dUTP + H2O → PPi + 2 H+ + dUMP in the cytosol. Dutp Pyrophosphatase (EC 3.6.1.19, 3.6.1.23), encoded by gvg:HMPREF0421_20624 or gvh:HMPREF9231_1158 or cst:CLOST_0588.
- dUMP + 5-10-Methylenetetrahydrofolate → dTMP + Dihydrofolate in the cytosol. 5,10-Methylenetetrahydrofolate:dUMP C-methyltransferase (EC 2.1.1.45), encoded by gvg:HMPREF0421_20547.
- H2O + dTMP → Thymidine + Phosphate in the cytosol. 5'-nucleotidase (dTMP) (EC 3.1.3.35, 3.1.3.5), encoded by bih:BIP78_1623.
- ATP + H+ + dTMP ⇌ dTDP + ADP in the cytosol. Thymidylate Kinase (EC 2.7.4.12, 2.7.4.13, 2.7.4.9), encoded by gvh:HMPREF9231_1283.
- H2O + dUMP → Deoxyuridine + Phosphate in the cytosol. 5'-Nucleotidase (Dump) (EC 3.1.3.5), encoded by bih:BIP78_1623.
- ATP + H+ + dUMP ⇌ dUDP + ADP in the cytosol. ATP:dUMP phosphotransferase (EC 2.7.4.4, 2.7.4.9), encoded by gvh:HMPREF9231_1283.
- UDP + trdrd ⇌ H2O + dUDP + trdox in the cytosol. 2'-Deoxyuridine 5'-diphosphate:oxidized-thioredoxin (EC 1.17.4.1), encoded by mev:Metev_0772 or gvh:HMPREF9231_0189 or jpo:G7058_09485 or gva:HMPREF0424_0176.
- trdox + NADPH + H+ ⇌ trdrd + NADP in the cytosol. Thioredoxin Reductase (Nadph) (EC 1.6.4.5, 1.8.1.9), encoded by gvg:HMPREF0421_20118 or psyh:D0S48_18060 or cmr:Cycma_1744 or tsm:ASU32_13775.
- CDP + trdrd ⇌ dCDP + H2O + trdox in the cytosol. 2'-Deoxycytidine diphosphate:oxidized-thioredoxin 2'-oxidoreductase (EC 1.17.4.1), encoded by mev:Metev_0772 or gvh:HMPREF9231_0189 or jpo:G7058_09485 or gva:HMPREF0424_0176.
- ATP + H+ + dCMP ⇌ ADP + dCDP in the cytosol. Cytidylate Kinase (EC 2.7.4.14, 2.7.4.25), encoded by ske:Sked_19860.
- PPi → TTP in the cytosol. Deoxythymidine Triphosphate:Dna Deoxynucleotidyltransferase (Dna-Directed) (EC 2.7.7.7), encoded by gvh:HMPREF9231_0991 or gvg:HMPREF0421_21184 or gvg:HMPREF0421_20044 or gvh:HMPREF9231_0826 or stek:AXG53_12625 or lsj:LSJ_0813c or gvg:HMPREF0421_20270 or hho:HydHO_0530 or sphd:HY78_02190 or sti:Sthe_0940 or gvh:HMPREF9231_0002 or gvg:HMPREF0421_20519.
- dCMP + H2O → Deoxycytidine + Phosphate in the cytosol. 5'-Nucleotidase (Dcmp) (EC 3.1.3.-, 3.1.3.5), encoded by bih:BIP78_1623.
- H2O + CMP → Cytidine + Phosphate in the cytosol. Cytidine-5'-Monophosphate Phosphohydrolase (EC 3.1.3.5, 3.1.3.91), encoded by bih:BIP78_1623.
- UppppU + H2O → UTP + H+ + UMP in the cytosol. P1,P4-Bis(5'-Uridyl)-Tetraphosphate Uridylohydrolase (EC 3.6.1.17), encoded by pas:Pars_2202.
- Phosphate → UDP in the cytosol. Polyribonucleotide:Phosphate Uridylyltransferase (EC 2.7.7.8), encoded by gvg:HMPREF0421_20335.
- Phosphate → CDP in the cytosol. Polyribonucleotide:Phosphate Cytidylyltransferase (EC 2.7.7.8), encoded by gvg:HMPREF0421_20335.
- ATP + CMP + H+ ⇌ ADP + CDP in the cytosol. Cytidylate Kinase (EC 2.7.4.14, 2.7.4.25), encoded by ske:Sked_19860.
- H+ + Orotidylic acid → CO2 + UMP in the cytosol. ODCase (EC 4.1.1.23), encoded by gvg:HMPREF0421_20750 or gvg:HMPREF0421_20759.

Genes: gvg:HMPREF0421_20758, haxi:HAALTHF_04080n, gvg:HMPREF0421_20757, gvg:HMPREF0421_21208, gvg:HMPREF0421_21258, gvh:HMPREF9231_0803, gvg:HMPREF0421_21209, gvg:HMPREF0421_20089, prag:EKN56_03970, gvg:HMPREF0421_21084, gvg:HMPREF0421_21148, gvh:HMPREF9231_0991, gvg:HMPREF0421_21184, gvg:HMPREF0421_20044, gvh:HMPREF9231_0826, stek:AXG53_12625, lsj:LSJ_0813c, gvg:HMPREF0421_20270, hho:HydHO_0530, sphd:HY78_02190, sti:Sthe_0940, gvh:HMPREF9231_0002, gvg:HMPREF0421_20519, gvg:HMPREF0421_20547, gvg:HMPREF0421_20118, psyh:D0S48_18060, cmr:Cycma_1744, tsm:ASU32_13775, bih:BIP78_1623, gva:HMPREF0424_0921, bla:BLA_0674, gvh:HMPREF9231_1283, mev:Metev_0772, gvh:HMPREF9231_0189, jpo:G7058_09485, gva:HMPREF0424_0176, psyt:DSAG12_03462, gvg:HMPREF0421_20748, gvg:HMPREF0421_20624, gvh:HMPREF9231_1158, cst:CLOST_0588, pas:Pars_2202, gvg:HMPREF0421_20752, gvg:HMPREF0421_20335, gvh:HMPREF9231_0072, gvg:HMPREF0421_20749, gvg:HMPREF0421_20750, gvg:HMPREF0421_20759, gvh:HMPREF9231_1161, ske:Sked_19860, gvg:HMPREF0421_20809